Cardiolipin Biosynthesis CL(18:2(9Z,12Z)/20:0/20:3(8Z,11Z,14Z)/20:4(8Z,11Z,14Z,17Z)) (SMP0085374, PW086392)

Organism: Caenorhabditis elegans
Category: Metabolic

Reactions
1. NADH + Dihydroxyacetone phosphate + Hydrogen Ion => NAD + Glycerol 3-phosphate; enzyme: Glycerol-3-phosphate dehydrogenase [NAD(+)], cytoplasmic (gpdh-2)
2. Linoleoyl-CoA + Glycerol 3-phosphate => Coenzyme A + LPA(18:2(9Z,12Z)/0:0); enzyme: Probable glycerol-3-phosphate acyltransferase, mitochondrial (acl-6)
3. Eicosanoyl-CoA + LPA(18:2(9Z,12Z)/0:0) => Coenzyme A + PA(18:2(9Z,12Z)/20:0); enzyme: Putative 1-acyl-sn-glycerol-3-phosphate acyltransferase acl-1 (acl-1)
4. Transport: PA(18:2(9Z,12Z)/20:0) [Mitochondrial Outer Membrane] => PA(18:2(9Z,12Z)/20:0) [Mitochondrial Inner Membrane]
5. PA(18:2(9Z,12Z)/20:0) + Cytidine triphosphate => CDP-DG(18:2(9Z,12Z)/20:0) + Pyrophosphate; enzyme: Phosphatidate cytidylyltransferase (cdgs-1); EC 2.7.7.41
6. CDP-DG(18:2(9Z,12Z)/20:0) + Glycerol 3-phosphate => PGP(18:2(9Z,12Z)/20:0) + Cytidine monophosphate; enzyme: CDP-diacylglycerol--glycerol-3-phosphate 3-phosphatidyltransferase (pgs-1); EC 2.7.8.5
7. PGP(18:2(9Z,12Z)/20:0) + Water => PG(18:2(9Z,12Z)/20:0) + Phosphate; enzyme: Uncharacterized protein (F13D11.3)
8. CDP-DG(20:3(8Z,11Z,14Z)/20:4(8Z,11Z,14Z,17Z)) + PG(18:2(9Z,12Z)/20:0) => Cytidine monophosphate + CL(18:2(9Z,12Z)/20:0/20:3(8Z,11Z,14Z)/20:4(8Z,11Z,14Z,17Z)); enzyme: Probable cardiolipin synthase (CMP-forming) (crls-1)

Linked pathways
Glycolysis via Dihydroxyacetone phosphate

Proteins
Probable glycerol-3-phosphate dehydrogenase 2 (gpdh-2, P34517); Probable cardiolipin synthase (CMP-forming) (crls-1, O01916); Uncharacterized protein (F13D11.3, Q19388); CDP-diacylglycerol--glycerol-3-phosphate 3-phosphatidyltransferase (pgs-1, Q9BL79); Phosphatidate cytidylyltransferase (cdgs-1, P53439); Putative 1-acyl-sn-glycerol-3-phosphate acyltransferase acl-1 (acl-1, Q93841); Probable glycerol-3-phosphate acyltransferase, mitochondrial (acl-6, Q22949)

Metabolites
CDP-DG(18:2(9Z,12Z)/20:0); CDP-DG(20:3(8Z,11Z,14Z)/20:4(8Z,11Z,14Z,17Z)); CL(18:2(9Z,12Z)/20:0/20:3(8Z,11Z,14Z)/20:4(8Z,11Z,14Z,17Z)); Coenzyme A; Cytidine monophosphate; Cytidine triphosphate; Dihydroxyacetone phosphate; Eicosanoyl-CoA; Glycerol 3-phosphate; Hydrogen Ion; LPA(18:2(9Z,12Z)/0:0); Linoleoyl-CoA; NAD; NADH; PA(18:2(9Z,12Z)/20:0); PG(18:2(9Z,12Z)/20:0); PGP(18:2(9Z,12Z)/20:0); Phosphate; Pyrophosphate; Water

Description
Cardiolipin (CL) is an important component of the inner mitochondrial membrane where it constitutes about 20% of the total lipid composition. It is essential for the optimal function of numerous enzymes that are involved in mitochondrial energy metabolism (Wikipedia). Cardiolipin biosynthesis occurs mainly in the mitochondria, but there also exists an alternative synthesis route for CDP-diacylglycerol that takes place in the endoplasmic reticulum. This second route may supplement this pathway. All membrane-localized enzymes are coloured dark green in the image. First, dihydroxyacetone phosphate (or glycerone phosphate) from glycolysis is used by the cytosolic enzyme glycerol-3-phosphate dehydrogenase [NAD(+)] to synthesize sn-glycerol 3-phosphate. Second, the mitochondrial outer membrane enzyme glycerol-3-phosphate acyltransferase esterifies an acyl-group to the sn-1 position of sn-glycerol 3-phosphate to form 1-acyl-sn-glycerol 3-phosphate (lysophosphatidic acid or LPA). Third, the enzyme 1-acyl-sn-glycerol-3-phosphate acyltransferase converts LPA into phosphatidic acid (PA or 1,2-diacyl-sn-glycerol 3-phosphate) by esterifying an acyl-group to the sn-2 position of the glycerol backbone. PA is then transferred to the inner mitochondrial membrane to continue cardiolipin synthesis. Fourth, magnesium-dependent phosphatidate cytidylyltransferase catalyzes the conversion of PA into CDP-diacylglycerol. Fifth, CDP-diacylglycerol--glycerol-3-phosphate 3-phosphatidyltransferase synthesizes phosphatidylglycerophosphate (PGP). Sixth, phosphatidylglycerophosphatase and protein-tyrosine phosphatase dephosphorylates PGP to form phosphatidylglycerol (PG). Last, cardiolipin synthase catalyzes the synthesis of cardiolipin by transferring a phosphatidyl group from a second CDP-diacylglycerol to PG.

References
PMID 22409430, PMID 28978773, PMID 26121959